Lactobacillus plantarum strain Nizo2264 (Tjmoutinho/Lactobacillus): Nicotinate and nicotinamide metabolism
Organism: Lactiplantibacillus plantarum
8 reactions and 9 genes.
The model file names no subsystems; reactions are grouped by the subsystem or pathway that their identifiers have in BiGG, VMH, KEGG or MetaCyc, so a group may be only a fragment of its pathway.

1. Nicotinamide amidohydrolase (rxn00938_c), EC 3.5.1.19, 3.5.1.4
   H2O + Nicotinamide → NH3 + Niacin  (cytosol)
   Genes: 1590_._238_._peg_._2104

2. Nicotinate D-ribonucleotide:diphosphate phosphoribosyltransferase (rxn01265_c), EC 2.4.2.11
   PPi + Nicotinate ribonucleotide ⇌ PRPP + Niacin  (cytosol)
   Genes: 1590_._238_._peg_._2229 or 1590_._238_._peg_._562

3. Nicotinate-nucleotide:pyrophosphate phosphoribosyltransferase (carboxylating) (rxn02402_c), EC 2.4.2.19
   H+ + PRPP + Quinolinate → CO2 + PPi + Nicotinate ribonucleotide  (cytosol)
   Genes: 1590_._238_._peg_._2286

4. ATP:nicotinamide-nucleotide adenylyltransferase (rxn02155_c), EC 2.7.7.1, 2.7.7.18
   ATP + Nicotinate ribonucleotide ⇌ PPi + Deamido-NAD  (cytosol)
   Genes: 1590_._238_._peg_._1168 or 1590_._238_._peg_._1168

5. deamido-NAD+:ammonia ligase (AMP-forming) (rxn00138_c), EC 6.3.1.5, 6.3.5.1
   ATP + NH3 + Deamido-NAD → NAD + PPi + AMP + 2 H+  (cytosol)
   Genes: 1590_._238_._peg_._563

6. ATP:N-ribosylnicotinamide 5'-phosphotransferase (rxn01671_c), EC 2.7.1.22
   ATP + N-Ribosylnicotinamide ⇌ ADP + H+ + Nicotinamide ribonucleotide  (cytosol)
   Genes: 1590_._238_._peg_._264 or 1590_._238_._peg_._2894

7. ATP:nicotinamide-nucleotide adenylyltransferase (rxn00105_c), EC 2.7.7.1, 2.7.7.18
   ATP + Nicotinamide ribonucleotide ⇌ NAD + PPi  (cytosol)
   Genes: 1590_._238_._peg_._1168

8. ATP:NAD+ 2'-phosphotransferase (rxn00077_c), EC 2.7.1.23
   ATP + NAD ⇌ NADP + ADP + H+  (cytosol)
   Genes: 1590_._238_._peg_._434

Genes: 1590_._238_._peg_._2286, 1590_._238_._peg_._2104, 1590_._238_._peg_._1168, 1590_._238_._peg_._2229, 1590_._238_._peg_._562, 1590_._238_._peg_._264, 1590_._238_._peg_._2894, 1590_._238_._peg_._434, 1590_._238_._peg_._563